Path2Models BMID000000140708: Lysine degradation
Organism: Brachybacterium faecium (strain ATCC 43885 / DSM 4810 / NCIB 9860)
9 reactions and 11 genes.
The model assigns no subsystems; reactions are grouped by the KEGG pathway of their KEGG reaction, so a group may be only a fragment of its pathway. Arrows are two-way because the pipeline did not curate directions.

- CoA + acetoacetyl-CoA(4-) <=> 2 acetyl-CoA(4-) in the intracellular. Acetyl-CoA:acetyl-CoA C-acetyltransferase (EC 2.3.1.16, 2.3.1.9), encoded by Bfae_23480 or Bfae_30280 or Bfae_31290.
- 2 H(+) + 2-oxoadipate(2-) + Enzyme N6-(lipoyl)lysine <=> CO(2) + [Dihydrolipoyllysine-residue succinyltransferase] S-glutaryldihydrolipoyllysine in the intracellular. 2-Oxoadipate:lipoamde 2-oxidoreductase(decarboxylating and acceptor-succinylating) (EC 1.2.4.2), encoded by Bfae_19420.
- dihydrolipoylprotein + glutaryl-CoA(5-) <=> CoA + [Dihydrolipoyllysine-residue succinyltransferase] S-glutaryldihydrolipoyllysine in the intracellular. Glutaryl-CoA:dihydrolipoamide S-succinyltransferase (EC 2.3.1.61), encoded by Bfae_16440.
- CO(2) + crotonoyl-CoA(4-) + a reduced electron-transfer flavoprotein <=> Electron-transferring flavoprotein + glutaryl-CoA(5-) in the intracellular. Glutaryl-CoA:(acceptor) 2,3-oxidoreductase (decarboxylating) (EC 1.3.8.6, 1.3.99.7), encoded by Bfae_30270.
- H2O + crotonoyl-CoA(4-) <=> (S)-3-hydroxybutanoyl-CoA(4-) in the intracellular. (S)-3-Hydroxybutanoyl-CoA hydro-lyase (EC 4.2.1.-, 4.2.1.116, 4.2.1.17, 4.2.1.55), no gene assigned.
- H(+) + NADH(2-) + acetoacetyl-CoA(4-) <=> (S)-3-hydroxybutanoyl-CoA(4-) + NAD(+) in the intracellular. (S)-3-Hydroxybutanoyl-CoA:NAD+ oxidoreductase (EC 1.1.1.157, 1.1.1.211, 1.1.1.35), encoded by Bfae_00580.
- H2O + NAD(+) + 4-trimethylammoniobutanal <=> 2 H(+) + NADH(2-) + 4-(trimethylammonio)butanoate in the intracellular. 4-Trimethylammoniobutanal:NAD+ 1-oxidoreductase (EC 1.2.1.3, 1.2.1.47), encoded by Bfae_02560 or Bfae_28630.
- H(+) + NADH(2-) + crotonoyl-CoA(4-) <=> butanoyl-CoA + NAD(+) in the intracellular. Butanoyl-CoA:(acceptor) 2,3-oxidoreductase (EC 1.3.1.44, 1.3.8.1, 1.3.99.2), encoded by Bfae_23500.
- H(+) + crotonoyl-CoA(4-) + NADPH <=> butanoyl-CoA + NADP(+) in the intracellular. butanoyl-CoA:NADP+ 2,3-oxidoreductase (EC 1.3.1.86), encoded by MetaCyc_GH3P_47_MONOMER.

Genes: Bfae_23480, Bfae_30280, Bfae_31290, Bfae_19420, Bfae_30270, Bfae_02560, Bfae_28630, Bfae_16440, Bfae_23500, Bfae_00580, MetaCyc_GH3P_47_MONOMER